Reactions with no subsystem in an organism or community that the file does not name
Subsystem of P1_A1 (Mvgnu/glyclact), a genome-scale metabolic model of an organism or community that the file does not name. It holds 351 reactions and 16 genes.

1. Aryl alcohol dehydrogenase
   NADH + Phenylacetaldehyde ⇌ NAD+ + Phenylethyl alcohol  (cytosol)
   Genes: MBNKMGEK_04091

2. AMP deaminase
   AMP + H2O → IMP + Ammonia  (cytosol)
   Genes: MBNKMGEK_04338

3. Cyanate aminohydrolase
   Cyanate + 2 H+ + Bicarbonate → 2 CO2 + Ammonia  (cytosol)
   Genes: MBNKMGEK_01912

4. Dihydromonapterin reductase
   Dihydromonapterin + H+ + NADH → NAD+ + Tetrahydromonapterin  (cytosol)

5. 2--hydroxyphenylacetate hydroxylase
   2-Hydroxyphenylacetate + H+ + NADH + O2 → H2O + Homogentisate + NAD+  (cytosol)

6. NADH peroxidase, EC 1.11.1.1
   Hydrogen peroxide + H+ + NADH → 2 H2O + NAD+  (cytosol)
   Genes: MBNKMGEK_03291 and MBNKMGEK_03292

7. Ferredoxin-Nitrite Reductase
   6 Reduced ferredoxin + 7 H+ + Nitrite → 6 Oxidized ferredoxin + 2 H2O + Ammonia  (cytosol)
   Genes: MBNKMGEK_05702

8. NADH oxidase, EC 1.6.3.1, 1.6.3.3
   H+ + NADH + O2 → Hydrogen peroxide + NAD+  (cytosol)
   Genes: MBNKMGEK_02198 or MBNKMGEK_02666

9. Ornithine cyclodeaminase
   L Ornithine → H+ + Ammonia + L-Proline  (cytosol)
   Genes: MBNKMGEK_02791

10. Biomass reaction
   0.000223 10-Formyltetrahydrofolate + 0.513689 L-Alanine + 0.000223 S-Adenosyl-L-methionine + 0.295792 L-Arginine + 0.241055 L-Asparagine + 0.241055 L-Aspartate + 54.1248 ATP + 0.005205 Calcium + 0.005205 Chloride + 0.000576 CoA + 0.0001 Co2+ + 0.133508 CTP + 0.000709 Copper + 0.09158 L-Cysteine + 0.026166 DATP + 0.027017 DCTP + 0.027017 DGTP + 0.026166 DTTP + 0.000223 FAD + 0.006715 Fe2+ + 0.007808 Iron (Fe3+) + 0.26316 L-Glutamine + 0.26316 L-Glutamate + 0.612638 Glycine + 0.215096 GTP + 48.6015 H2O + 0.094738 L-Histidine + 0.290529 L-Isoleucine + 0.195193 Potassium + 0.450531 L-Leucine + 0.343161 L-Lysine + 0.153686 L-Methionine + 0.008675 Magnesium + 0.000223 5,10-Methylenetetrahydrofolate + 0.000691 Manganese + 0.0001 Menaquinol 8 + 0.001831 NAD+ + 0.000447 NADP+ + 0.185265 L-Phenylalanine + 0.221055 L-Proline + 0.000223 Pyridoxal 5'-phosphate + 0.000223 Riboflavin C17H20N4O6 + 0.215792 L-Serine + 0.004338 Sulfate + 0.000223 5,6,7,8-Tetrahydrofolate + 0.000223 Thiamine diphosphate + 0.253687 L-Threonine + 0.056843 L-Tryptophan + 0.137896 L-Tyrosine + 0.1 Undecaprenyl-diphospho-N-acetylmuramoyl-(N-acetylglucosamine)-L-ala-D-glu-meso-2,6-diaminopimeloyl-D-ala-D-ala + 0.144104 UTP + 0.423162 L-Valine + 0.000341 Zinc → 53.95 ADP + 53.95 H+ + 53.9457 Phosphate + 0.773903 Diphosphate  (cytosol)

11. PDC
   2-(alpha-Hydroxyethyl)thiamine diphosphate ⇌ Acetaldehyde + Thiamine diphosphate  (cytosol)
   Genes: MBNKMGEK_04680

12. Pyruvate acetaldehydetransferase (decarboxylating)
   2 H+ + Pyruvate + Thiamine diphosphate → 2-(alpha-Hydroxyethyl)thiamine diphosphate + CO2  (cytosol)
   Genes: MBNKMGEK_01030

13. 2-aceto-2-hydroxybutanoate synthase
   2-(alpha-Hydroxyethyl)thiamine diphosphate + 2-Oxobutanoate → (S)-2-Aceto-2-hydroxybutanoate + H+ + Thiamine diphosphate  (cytosol)
   Genes: MBNKMGEK_01030

14. Acetolactate synthase
   2-(alpha-Hydroxyethyl)thiamine diphosphate + Pyruvate → (S)-2-Acetolactate + H+ + Thiamine diphosphate  (cytosol)
   Genes: MBNKMGEK_01030

15. Phosphoserine aminotransferase
   3-Phosphohydroxypyruvate + L-Glutamate ⇌ 2-Oxoglutarate + O-Phospho-L-serine  (cytosol)
   Genes: MBNKMGEK_04697

16. O-phospho-L-serine phosphohydrolase
   H2O + O-Phospho-L-serine → Phosphate + L-Serine  (cytosol)

17. Tryptophan synthase
   Indole + L-Serine ⇌ H2O + L-Tryptophan  (cytosol)
   Genes: MBNKMGEK_03735

18. Tryptophan synthase
   C'-(3-Indolyl)-glycerol 3-phosphate → Glyceraldehyde 3-phosphate + Indole  (cytosol)
   Genes: MBNKMGEK_03735

19. Urease
   H2O + Urea → CO2 + 2 Ammonia  (cytosol)
   Genes: MBNKMGEK_01472 and MBNKMGEK_01473 and MBNKMGEK_01474

20. (S)-Propane-1,2-diol exchange
   (S)-Propane-1,2-diol ⇌  (extracellular space)

21. 1,3-Propanediol exchange
   1,3-Propanediol ⇌  (extracellular space)

22. 1,4-alpha-D-glucan exchange, EC 2.4.1.161
   1,4-alpha-D-glucan ⇌  (extracellular space)

23. 2',3'-Cyclic AMP exchange
   2',3'-Cyclic AMP ⇌  (extracellular space)

24. 2',3'-Cyclic CMP exchange
   2',3'-Cyclic CMP ⇌  (extracellular space)

25. 2',3'-Cyclic GMP exchange
   2',3'-Cyclic GMP ⇌  (extracellular space)

26. 2',3'-Cyclic UMP exchange
   2',3'-Cyclic UMP ⇌  (extracellular space)

27. 2-3-dihydroxybenzoylserine trimer Exchange
   2-3-dihydroxybenzoylserine trimer ⇌  (extracellular space)

28. 2 5 diketo D gluconate exchange
   2,5-diketo-D-gluconate ⇌  (extracellular space)

29. Meso-2,6-Diaminoheptanedioate exchange
   Meso-2,6-Diaminoheptanedioate ⇌  (extracellular space)

30. EX_2ameph_e
   2-Aminoethylphosphonate ⇌  (extracellular space)

31. 2-Dehydro-3-deoxy-D-gluconate exchange
   2-Dehydro-3-deoxy-D-gluconate ⇌  (extracellular space)

32. 2  Hydroxymethyl phenol exchange
   2 Hydroxymethyl phenol ⇌  (extracellular space)

33. N  2 methyl 3 5 dinitrophenyl  4 methyl 3 5 dinitroaniline exchange
   N 2 methyl 3 5 dinitrophenyl 4 methyl 3 5 dinitroaniline ⇌  (extracellular space)

34. 2-Oxobutanoate exchange
   2-Oxobutanoate ⇌  (extracellular space)

35. D Glycerate 2 phosphate exchange
   D-Glycerate 2-phosphate ⇌  (extracellular space)

36. 2 Phosphoglycolate exchange
   2-Phosphoglycolate ⇌  (extracellular space)

37. N N bis 3 5 dinitrotolyl  amine exchange
   N N bis 3 5 dinitrotolyl amine ⇌  (extracellular space)

38. 3'-AMP exchange
   3 AMP ⇌  (extracellular space)

39. 3'-cmp exchange
   3 CMP ⇌  (extracellular space)

40. 3'-GMP exchange
   Guanosine 3 phosphate ⇌  (extracellular space)

41. 3-Methylbutanoic acid exchange
   3-Methylbutanoic acid ⇌  (extracellular space)

42. 3 Phospho D glycerate exchange
   3-Phospho-D-glycerate ⇌  (extracellular space)

43. 3'-UMP exchange
   3 UMP ⇌  (extracellular space)

44. 4-Aminobutanoate exchange
   4-Aminobutanoate ⇌  (extracellular space)

45. 4-Amino-5-hydroxymethyl-2-methylpyrimidin e exchange
   4-Amino-5-hydroxymethyl-2-methylpyrimidine ⇌  (extracellular space)

46. 4-Hydroxy-benzyl alcohol exchange
   4-Hydroxy-benzyl alcohol ⇌  (extracellular space)

47. 4-Hydroxybenzaldehyde exchange
   4-Hydroxybenzaldehyde ⇌  (extracellular space)

48. EX 4hbz LPAREN e RPAREN
   4-Hydroxybenzoate ⇌  (extracellular space)

49. 4 hydroxy phenylacetic acid exhcnage
   4 Hydroxyphenylacetic acid C8H8O3 ⇌  (extracellular space)

50. 4 hydroxyphenylacetate exchange
   4-Hydroxyphenylacetate ⇌  (extracellular space)

51. Cis 4 Hydroxy D proline exchange
   Cis 4 Hydroxy D proline ⇌  (extracellular space)

52. Exchange reaction for hydroxy proline
   Trans 4 Hydroxy L proline ⇌  (extracellular space)

53. 4-Hydroxy-L-threonine Exchange
   4-Hydroxy-L-threonine ⇌  (extracellular space)

54. 5 Aminopentanoate exchange
   5-Aminopentanoate ⇌  (extracellular space)

55. 5-Dehydro-D-gluconate exchange
   5-Dehydro-D-gluconate ⇌  (extracellular space)

56. 5 Methylcytosine exchange
   5-Methylcytosine ⇌  (extracellular space)

57. L-alanine-L-glutamate exchange
   L-alanine-L-glutamate ⇌  (extracellular space)

58. L-Cysteate exchange
   L-Cysteate ⇌  (extracellular space)

59. EX_abg4_e
   4-aminobenzoate-glutamate ⇌  (extracellular space)

60. L Arabinitol exchange
   L Arabinitol ⇌  (extracellular space)

61. L Arabinitol exchange
   L Arabinitol ⇌  (extracellular space)

62. Acetate exchange
   Acetate ⇌  (extracellular space)

63. Acetoacetate exchange
   Acetoacetate ⇌  (extracellular space)

64. Acetaldehyde exchange
   Acetaldehyde ⇌  (extracellular space)

65. N-Acetyl-D-glucosamine exchange
   N-Acetyl-D-glucosamine ⇌  (extracellular space)

66. N-Acetyl-D-mannosamine exchange
   N-Acetyl-D-mannosamine ⇌  (extracellular space)

67. N-Acetylneuraminate exchange
   N-Acetylneuraminate ⇌  (extracellular space)

68. Cisaconitate exchange
   Cis-Aconitate ⇌  (extracellular space)

69. O-Acetyl-L-serine exchange
   O-Acetyl-L-serine ⇌  (extracellular space)

70. EX actn R LPAREN e RPAREN
   R Acetoin ⇌  (extracellular space)

71. EX ad LPAREN e RPAREN
   Acetamide ⇌  (extracellular space)

72. Adenine exchange
   Adenine ⇌  (extracellular space)

73. 2-Oxoglutarate exchange
   2-Oxoglutarate ⇌  (extracellular space)

74. Beta-Alanine exchange
   Beta-Alanine ⇌  (extracellular space)

75. Ala L asp L exchange
   Ala L asp L ⇌  (extracellular space)

76. Ala L glu L exchange
   Ala L glu L ⇌  (extracellular space)

77. EX_ala_L_thr__L_e
   Ala-L-Thr-L ⇌  (extracellular space)

78. D-Alanine exchange
   D-Alanine ⇌  (extracellular space)

79. L-Alanine exchange
   L-Alanine ⇌  (extracellular space)

80. Ala-gln exchange
   Ala-Gln ⇌  (extracellular space)

81. Ala-His exchange
   Ala-His ⇌  (extracellular space)

82. Ala-leu exchange
   Ala-Leu ⇌  (extracellular space)

83. D-Alanyl-D-alanine exchange
   D-Alanyl-D-alanine ⇌  (extracellular space)

84. L-alanylglycine exchange
   L-alanylglycine ⇌  (extracellular space)

85. L alaninylhistidine exchange
   L alaninylhistidine ⇌  (extracellular space)

86. L alaninylleucine exchange
   L alaninylleucine ⇌  (extracellular space)

87. L alaninylthreonine exchange
   L alaninylthreonine ⇌  (extracellular space)

88. L alaninyltryptophan exchange
   L alaninyltryptophan ⇌  (extracellular space)

89. D-Allose exchange
   D-Allose ⇌  (extracellular space)

90. AMP exchange
   AMP ⇌  (extracellular space)

91. N-Acetyl-D-glucosamine(anhydrous)N-Acetylmuramic acid exchange
   N-Acetyl-D-glucosamine(anhydrous)N-Acetylmuramic acid ⇌  (extracellular space)

92. L-Arabinose exchange
   L-Arabinose ⇌  (extracellular space)

93. Arbutin exchange
   Arbutin ⇌  (extracellular space)

94. L-Arginine exchange
   L-Arginine ⇌  (extracellular space)

95. L-Asparagine exchange
   L-Asparagine ⇌  (extracellular space)

96. Arsenite exchange
   Arsenite ⇌  (extracellular space)

97. Arsenate exchange
   Arsenate ⇌  (extracellular space)

98. D-Aspartate exchange
   D-Aspartate ⇌  (extracellular space)

99. L-Aspartate exchange
   L-Aspartate ⇌  (extracellular space)

100. R R  2 3 Butanediol exchange
   R R 2 3 Butanediol ⇌  (extracellular space)

101. Biotin exchange
   Biotin ⇌  (extracellular space)

102. Butanol exchange
   Butanol ⇌  (extracellular space)

103. Butyrate (n-C4:0) exchange
   Butyrate (n-C4:0) ⇌  (extracellular space)

104. Butanesulfonate exchange
   Butanesulfonate ⇌  (extracellular space)

105. Butanesulfonate exchange
   Butanesulfonate ⇌  (extracellular space)

106. Benzoate exchange
   Benzoate ⇌  (extracellular space)

107. Benzaldehyde exchange
   Benzaldehyde ⇌  (extracellular space)

108. Benzyl alcohol exchange
   Benzyl alcohol ⇌  (extracellular space)

109. Calcium exchange, EC 3.6.3.8
   Calcium ⇌  (extracellular space)

110. Exchange reaction for carnosine
   L-Carnosine ⇌  (extracellular space)

111. Cellobiose exchange
   Cellobiose ⇌  (extracellular space)

112. Cys-Gly exchange
   Cys Gly ⇌  (extracellular space)

113. Choline exchange
   Choline ⇌  (extracellular space)

114. EX chols LPAREN e RPAREN
   Choline sulfate ⇌  (extracellular space)

115. Chorismate exchange
   Chorismate ⇌  (extracellular space)

116. Citrate exchange
   Citrate ⇌  (extracellular space)

117. Chloride exchange
   Chloride ⇌  (extracellular space)

118. Carboxymycobactin T  R8 carbon  final carbon is carboxyl group  exchange
   Carboxymycobactin T (R=8 carbon, final carbon is carboxyl group) ⇌  (extracellular space)

119. CMP exchange
   CMP ⇌  (extracellular space)

120. CO2 exchange
   CO2 ⇌  (extracellular space)

121. Co2+ exchange
   Co2+ ⇌  (extracellular space)

122. L-Carnitine exchange
   L-Carnitine ⇌  (extracellular space)

123. Crotonobetaine exchange
   Crotonobetaine ⇌  (extracellular space)

124. Cu2+ exchange
   Copper ⇌  (extracellular space)

125. Cu+ exchange
   Cu+ ⇌  (extracellular space)

126. Hydrogen cyanide exchange
   Hydrogen cyanide ⇌  (extracellular space)

127. Cyanate exchange
   Cyanate ⇌  (extracellular space)

128. L-Cysteine exchange
   L-Cysteine ⇌  (extracellular space)

129. Cytidine exchange
   Cytidine ⇌  (extracellular space)

130. EX_dachi_e
   Diacetylchitobiose ⇌  (extracellular space)

131. Deoxyadenosine exchange
   Deoxyadenosine ⇌  (extracellular space)

132. DAMP exchange
   DAMP ⇌  (extracellular space)

133. Decanoate (n-C10:0) exchange
   Decanoate (n-C10:0) ⇌  (extracellular space)

134. DCMP exchange
   DCMP ⇌  (extracellular space)

135. Deoxycytidine exchange
   Deoxycytidine ⇌  (extracellular space)

136. Dodecanoate (n-C12:0) exchange
   Dodecanoate (n-C12:0) ⇌  (extracellular space)

137. Dextrin exchange
   Dextrin ⇌  (extracellular space)

138. DGMP exchange
   DGMP ⇌  (extracellular space)

139. Deoxyguanosine exchange
   Deoxyguanosine ⇌  (extracellular space)

140. DIMP exchange
   DIMP C10H12N4O7P ⇌  (extracellular space)

141. Deoxyinosine exchange
   Deoxyinosine ⇌  (extracellular space)

142. Deoxy D Ribose exchange
   Deoxyribose ⇌  (extracellular space)

143. DTMP exchange
   DTMP ⇌  (extracellular space)

144. DUMP exchange
   DUMP ⇌  (extracellular space)

145. Deoxyuridine exchange
   Deoxyuridine ⇌  (extracellular space)

146. Ethanesulfonate exchange
   Ethanesulfonate ⇌  (extracellular space)

147. Ethanesulfonate exchange
   Ethanesulfonate ⇌  (extracellular space)

148. Ethanol exchange
   Ethanol ⇌  (extracellular space)

149. Exchange of Flavin adenine dinucleotide oxidized
   FAD ⇌  (extracellular space)

150. Fe2+ exchange
   Fe2+ ⇌  (extracellular space)

151. Fe3+ exchange
   Iron (Fe3+) ⇌  (extracellular space)

152. Fe(III)dicitrate exchange
   Fe(III)dicitrate ⇌  (extracellular space)

153. Ferrypyoverdine  P putida KT2440 specific  exchange
   Ferrypyoverdine P putida KT2440 specific ⇌  (extracellular space)

154. Fe-enterobactin exchange
   Fe-enterobactin ⇌  (extracellular space)

155. FMN exchange
   FMN C17H19N4O9P ⇌  (extracellular space)

156. EX fol LPAREN e RPAREN
   Folate ⇌  (extracellular space)

157. Formate exchange
   Formate ⇌  (extracellular space)

158. D-Fructose exchange
   D-Fructose ⇌  (extracellular space)

159. EX_fuc_e
   L-fuculose ⇌  (extracellular space)

160. Sn-Glycero-3-phosphocholine exchange
   Sn-Glycero-3-phosphocholine ⇌  (extracellular space)

161. Sn-Glycero-3-phosphoethanolamine exchange
   Sn-Glycero-3-phosphoethanolamine ⇌  (extracellular space)

162. Glycerophosphoglycerol exchange
   Glycerophosphoglycerol ⇌  (extracellular space)

163. Sn-Glycero-3-phospho-1-inositol exchange
   Sn-Glycero-3-phospho-1-inositol ⇌  (extracellular space)

164. Glycerophosphoserine exchange
   Glycerophosphoserine ⇌  (extracellular space)

165. Beta D-Galactose exchange
   Beta D-Galactose ⇌  (extracellular space)

166. D-Galactose exchange
   D-Galactose ⇌  (extracellular space)

167. D-Galactarate exchange
   D-Galactarate ⇌  (extracellular space)

168. D-Galactonate exchange
   D-Galactonate ⇌  (extracellular space)

169. Galactomannan(n=4 repeat units mannose, beta-1,4 man) exchange
   Galactomannan(n=4 repeat units mannose, alpha-1,4 man) ⇌  (extracellular space)

170. Galactomannan(n=6 repeat units mannose, beta-1,4 man) exchange
   Galactomannan(n=6 repeat units mannose, alpha-1,4 man) ⇌  (extracellular space)

171. Galactitol exchange
   Galactitol ⇌  (extracellular space)

172. D-Galacturonate exchange
   D-Galacturonate ⇌  (extracellular space)

173. D-Glucosamine exchange
   D-Glucosamine ⇌  (extracellular space)

174. D-Glucose exchange
   D-Glucose ⇌  (extracellular space)

175. EX_glc__aD_e
   Alpha D-glucose ⇌  (extracellular space)

176. Glucomannan (n=4 repeat units, glc beta-1,4 man) exchange
   Glucomannan (n=4 repeat units, glc beta-1,4 man) ⇌  (extracellular space)

177. Glucomannan (n=6 repeat units, glc beta-1,4 man) exchange
   Glucomannan (n=6 repeat units, glc beta-1,4 man) ⇌  (extracellular space)

178. D Gluconate exchange
   D Gluconate ⇌  (extracellular space)

179. D-Gluconate exchange
   D-Gluconate ⇌  (extracellular space)

180. D-Glucarate exchange
   D-Glucarate ⇌  (extracellular space)

181. D-Glucuronate exchange
   D-Glucuronate ⇌  (extracellular space)

182. L-Glutamine exchange
   L-Glutamine ⇌  (extracellular space)

183. L-Glutamate exchange
   L-Glutamate ⇌  (extracellular space)

184. Glutarate exchange
   Glutarate ⇌  (extracellular space)

185. Gly asn L exchange
   Gly asn L ⇌  (extracellular space)

186. Gly asp L exchange
   Gly asp L ⇌  (extracellular space)

187. Gly-cys exchange
   Gly-Cys ⇌  (extracellular space)

188. Glycine exchange
   Glycine ⇌  (extracellular space)

189. EX_gly_gln_e
   Gly-Gln ⇌  (extracellular space)

190. Gly glu L exchange
   Gly glu L ⇌  (extracellular space)

191. EX_gly_leu_e
   Gly-Leu ⇌  (extracellular space)

192. Gly-met exchange
   Gly-Met ⇌  (extracellular space)

193. Gly-Phe exchange
   Gly-Phe ⇌  (extracellular space)

194. Gly pro L exchange
   Gly pro L C7H12N2O3 ⇌  (extracellular space)

195. Gly-tyr exchange
   Gly-Tyr ⇌  (extracellular space)

196. D-Glyceraldehyde exchange
   D-Glyceraldehyde ⇌  (extracellular space)

197. Glycine betaine exchange
   Glycine betaine ⇌  (extracellular space)

198. Glycerol 3-phosphate exchange
   Glycerol 3-phosphate ⇌  (extracellular space)

199. Glycerol exchange
   Glycerol ⇌  (extracellular space)

200. Glycolate exchange
   Glycolate ⇌  (extracellular space)

201. L glycinylglutamine exchange
   L glycinylglutamine ⇌  (extracellular space)

202. L glycinylglutamate exchange
   L glycinylglutamate ⇌  (extracellular space)

203. Exchange reaction for glycylglycine
   Glycylglycine ⇌  (extracellular space)

204. EX_glyglygln_e
   Glycine-glycine-glutamine tripeptide ⇌  (extracellular space)

205. L Glycinylmethionine exchange
   L Glycinylmethionine ⇌  (extracellular space)

206. Exchange reaction for glycylphenylalaine
   Glycylphenylalanine ⇌  (extracellular space)

207. L glycinylserine exchange
   L glycinylserine ⇌  (extracellular space)

208. GMP exchange
   GMP ⇌  (extracellular space)

209. Guanosine exchange
   Guanosine ⇌  (extracellular space)

210. Oxidized glutathione exchange
   Oxidized glutathione ⇌  (extracellular space)

211. Reduced glutathione exchange
   Reduced glutathione ⇌  (extracellular space)

212. Guanine exchange
   Guanine ⇌  (extracellular space)

213. H2 exchange
   Hydrogen ⇌  (extracellular space)

214. Hydrogen peroxide exchange
   Hydrogen peroxide ⇌  (extracellular space)

215. H2O exchange
   H2O ⇌  (extracellular space)

216. Hydrogen sulfide exchange
   Hydrogen sulfide ⇌  (extracellular space)

217. H+ exchange
   H+ ⇌  (extracellular space)

218. EX_ham_e
   Hydroxylamine ⇌  (extracellular space)

219. EX hco3 LPAREN e RPAREN
   Bicarbonate ⇌  (extracellular space)

220. Hexanesulfonate exchange
   Hexanesulfonate ⇌  (extracellular space)

221. L-Histidine exchange
   L-Histidine ⇌  (extracellular space)

222. L histidinylglycine exchange
   L histidinylglycine ⇌  (extracellular space)

223. L histidinylhistidine exchange
   L histidinylhistidine ⇌  (extracellular space)

224. L-Homoserine exchange
   L-Homoserine ⇌  (extracellular space)

225. Hydroquinone exchange
   Hydroquinone ⇌  (extracellular space)

226. Hexanoate (n-C6:0) exchange
   Hexanoate (n-C6:0) ⇌  (extracellular space)

227. Hypoxanthine exchange
   Hypoxanthine ⇌  (extracellular space)

228. Isobutyrate exchange
   Isobutyrate ⇌  (extracellular space)

229. Isocitrate exchange
   Isocitrate ⇌  (extracellular space)

230. L-Isoleucine exchange
   L-Isoleucine ⇌  (extracellular space)

231. IMP exchange
   IMP ⇌  (extracellular space)

232. Myo-Inositol exchange
   Myo-Inositol ⇌  (extracellular space)

233. Inosine exchange
   Inosine ⇌  (extracellular space)

234. Isethionic acid exchange
   Isethionic acid ⇌  (extracellular space)

235. EX_istfrnA_e
   Iron bound extracellular staphyloferrin A ⇌  (extracellular space)

236. EX_istfrnB_e
   Iron bound extracellular staphyloferrin B ⇌  (extracellular space)

237. Isethionate exchange
   Isethionate ⇌  (extracellular space)

238. K+ exchange
   Potassium ⇌  (extracellular space)

239. D-lactate exchange
   D-Lactate ⇌  (extracellular space)

240. L-Lactate exchange
   L-Lactate ⇌  (extracellular space)

241. Lactose exchange
   Lactose ⇌  (extracellular space)

242. L-Leucine exchange
   L-Leucine ⇌  (extracellular space)

243. Exchange reaction for leucylleucine
   Leucylleucine ⇌  (extracellular space)

244. Lipoate exchange
   Lipoate ⇌  (extracellular space)

245. D Lysine exchange
   D-Lysine ⇌  (extracellular space)

246. L-Lysine exchange
   L-Lysine ⇌  (extracellular space)

247. EX_lysglugly_e
   Lysine-glutamine-glycine tripeptide ⇌  (extracellular space)

248. Alpha Methyl D glucoside exchange
   Alpha Methyl D glucoside ⇌  (extracellular space)

249. L-Malate exchange
   L-Malate ⇌  (extracellular space)

250. Maltose exchange
   Maltose ⇌  (extracellular space)

251. Maltohexaose exchange
   Maltohexaose ⇌  (extracellular space)

252. Maltotriose exchange
   Maltotriose ⇌  (extracellular space)

253. D-Mannose exchange
   D-Mannose ⇌  (extracellular space)

254. Beta Methylglucoside exchange
   Beta Methylglucoside ⇌  (extracellular space)

255. Methanol exchange
   Methanol ⇌  (extracellular space)

256. Met L ala L exchange
   Met L ala L C8H16N2O3S ⇌  (extracellular space)

257. D-Methionine exchange
   D-Methionine ⇌  (extracellular space)

258. L-Methionine exchange
   L-Methionine ⇌  (extracellular space)

259. L methionine R oxide exchange
   L methionine R oxide ⇌  (extracellular space)

260. L Methionine S oxide exchange
   L Methionine S oxide ⇌  (extracellular space)

261. L-methionine-R-sulfoxide exchange
   L-methionine-R-sulfoxide ⇌  (extracellular space)

262. L-Methionine S-oxide exchange
   L-Methionine Sulfoxide ⇌  (extracellular space)

263. Mg exchange
   Magnesium ⇌  (extracellular space)

264. S-Methyl-L-methionine exchange
   S-Methyl-L-methionine ⇌  (extracellular space)

265. Mn2+ exchange
   Manganese ⇌  (extracellular space)

266. D-Mannitol 1-phosphate exchange
   D-Mannitol 1-phosphate ⇌  (extracellular space)

267. D-Mannitol exchange
   D-Mannitol ⇌  (extracellular space)

268. Molybdate exchange
   Molybdate ⇌  (extracellular space)

269. Methanesulfonate exchange
   Methanesulfonate ⇌  (extracellular space)

270. N2 exchange
   Nitrogen ⇌  (extracellular space)

271. Nicotinate exchange
   Nicotinate ⇌  (extracellular space)

272. Nicotinamide exchange
   Nicotinamide ⇌  (extracellular space)

273. Ammonia exchange
   Ammonium ⇌  (extracellular space)

274. Nitrite exchange
   Nitrite ⇌  (extracellular space)

275. Nitrate exchange
   Nitrate ⇌  (extracellular space)

276. O2 exchange
   O2 ⇌  (extracellular space)

277. Octanoate (n-C8:0) exchange
   Octanoate (n-C8:0) ⇌  (extracellular space)

278. Exchange of Ornithine
   D-Ornithine ⇌  (extracellular space)

279. Ornithine exchange
   L Ornithine ⇌  (extracellular space)

280. Ornithine exchange
   Ornithine ⇌  (extracellular space)

281. Orotate exchange
   Orotate ⇌  (extracellular space)

282. Oxalate exchange
   Oxalate ⇌  (extracellular space)

283. Phenylacetic acid exchange
   Phenylacetic acid ⇌  (extracellular space)

284. Phenylacetaldehyde exchange
   Phenylacetaldehyde ⇌  (extracellular space)

285. Phenylethyl alcohol exchange
   Phenylethyl alcohol ⇌  (extracellular space)

286. Phenethylamine exchange
   Phenethylamine ⇌  (extracellular space)

287. EX pentso3 LPAREN e RPAREN
   Pentanesulfonate ⇌  (extracellular space)

288. Phosphoenolpyruvate exchange
   Phosphoenolpyruvate ⇌  (extracellular space)

289. L-Phenylalanine exchange
   L-Phenylalanine ⇌  (extracellular space)

290. Protoheme exchange
   Protoheme ⇌  (extracellular space)

291. Phosphate exchange
   Phosphate ⇌  (extracellular space)

292. EX pime LPAREN e RPAREN
   Pimelate ⇌  (extracellular space)

293. (R)-Pantothenate exchange
   (R)-Pantothenate ⇌  (extracellular space)

294. Propionate exchange
   Propionate (n-C3:0) ⇌  (extracellular space)

295. Propanoyl phosphate exchange
   Propanoyl phosphate ⇌  (extracellular space)

296. Diphosphate exchange
   Diphosphate ⇌  (extracellular space)

297. L-Proline exchange
   L-Proline ⇌  (extracellular space)

298. L-Prolinylglycine exchange
   L-Prolinylglycine ⇌  (extracellular space)

299. EX_prohisglu_e
   Proline-histidine-glutamine tripeptide ⇌  (extracellular space)

300. Pentanoate exchange
   Pentanoate ⇌  (extracellular space)

301. Putrescine exchange
   Putrescine ⇌  (extracellular space)

302. Pyoverdine  P putida specific  exchange
   Pyoverdine P putida specific ⇌  (extracellular space)

303. Pyruvate exchange
   Pyruvate ⇌  (extracellular space)

304. D-Ribose exchange
   D-Ribose ⇌  (extracellular space)

305. Riboflavin exchange
   Riboflavin C17H20N4O6 ⇌  (extracellular space)

306. L-Rhamnose exchange
   L-Rhamnose ⇌  (extracellular space)

307. 4-Hydroxy-benzyl alcohol exchange
   Salicylate ⇌  (extracellular space)

308. Salmochelin-S2 Exchange
   Salmochelin-S2 ⇌  (extracellular space)

309. Salmochelin S4 Fe III exchange
   Salmochelin-S4-Fe-III ⇌  (extracellular space)

310. Salmochelin SX exchange
   Salmochelin-SX ⇌  (extracellular space)

311. Salicin exchange
   Salicin ⇌  (extracellular space)

312. D-Sorbitol exchange
   D-Sorbitol ⇌  (extracellular space)

313. Selenate exchange
   Selenate ⇌  (extracellular space)

314. D-Serine exchange
   D-Serine ⇌  (extracellular space)

315. L-Serine exchange
   L-Serine ⇌  (extracellular space)

316. EX_serglugly_e
   Serine-glutamine-glycine tripeptide ⇌  (extracellular space)

317. Selenite exchange
   Selenite ⇌  (extracellular space)

318. Sulfite exchange
   Sulfite ⇌  (extracellular space)

319. Sulfate exchange
   Sulfate ⇌  (extracellular space)

320. Spermidine exchange
   Spermidine ⇌  (extracellular space)

321. EX_stfrnA_e
   Staphyloferrin A ⇌  (extracellular space)

322. EX_stfrnB_e
   Staphyloferrin B ⇌  (extracellular space)

323. Sucrose exchange
   Sucrose ⇌  (extracellular space)

324. Sulfoacetate exchange
   Sulfoacetate ⇌  (extracellular space)

325. Sulfoacetate exchange
   Sulfoacetate ⇌  (extracellular space)

326. Taurine exchange
   Taurine ⇌  (extracellular space)

327. Thiocyanate exchange
   Thiocyanate ⇌  (extracellular space)

328. Thiamin exchange
   Thiamin ⇌  (extracellular space)

329. L-Threonine exchange
   L-Threonine ⇌  (extracellular space)

330. Thymine exchange
   Thymine ⇌  (extracellular space)

331. Thymidine exchange
   Thymidine ⇌  (extracellular space)

332. 2 4 6 Trinitrotoluene exchange
   2 4 6 Trinitrotoluene ⇌  (extracellular space)

333. EX tol LPAREN e RPAREN
   Toluene ⇌  (extracellular space)

334. Trehalose exchange
   Trehalose ⇌  (extracellular space)

335. L-Tryptophan exchange
   L-Tryptophan ⇌  (extracellular space)

336. Thiosulfate exchange
   Thiosulfate ⇌  (extracellular space)

337. Trithionate Exchange
   Trithionate ⇌  (extracellular space)

338. L-Tyrosine exchange
   L-Tyrosine ⇌  (extracellular space)

339. EX_uaccg_e
   UDP-N-acetyl-3-O-(1-carboxyvinyl)-D-glucosamine ⇌  (extracellular space)

340. Undecaprenyl diphosphate exchange
   Undecaprenyl diphosphate ⇌  (extracellular space)

341. Undecaprenyl phosphate exchange
   Undecaprenyl phosphate ⇌  (extracellular space)

342. UMP exchange
   UMP ⇌  (extracellular space)

343. Uracil exchange
   Uracil ⇌  (extracellular space)

344. Urate exchange
   Urate ⇌  (extracellular space)

345. Uridine exchange
   Uridine ⇌  (extracellular space)

346. L-Valine exchange
   L-Valine ⇌  (extracellular space)

347. EX vanlt LPAREN e RPAREN
   Vanillate ⇌  (extracellular space)

348. Xanthine exchange
   Xanthine ⇌  (extracellular space)

349. Xanthosine 5'-phosphate exchange
   Xanthosine 5'-phosphate ⇌  (extracellular space)

350. D-Xylose exchange
   D-Xylose ⇌  (extracellular space)

351. Zinc exchange
   Zinc ⇌  (extracellular space)